AGORA2 Enterococcus faecium HF50204: Pyruvate metabolism
Organism: Enterococcus faecium HF50204
18 reactions and 19 genes.

1. acetaldehyde dehydrogenase (acetylating) (ACALD), EC 1.2.1.10
   Acetaldehyde + CoA + NAD+ <=> Acetyl-CoA + H+ + NADH  (cytosol)
   Genes: SSC_RS06455

2. Acetyl-CoA:carbon-dioxide ligase (ADP-forming) (ACCOACL), EC 6.4.1.2
   Acetyl-CoA + Carboxybiotin-carboxyl-carrier protein => Holocarboxylase (biotin covalent bound to Lys residue of apoC) + Malonyl-CoA  (cytosol)
   Genes: SSC_RS04430 and SSC_RS04425

3. Pyruvate-flavodoxin oxidoreductase (EC 1.2.7.-) (POR4), EC 1.2.7.1
   Acetyl-CoA + CO2 + Reduced ferredoxin <=> CoA + Oxidized ferredoxin + H+ + Pyruvate  (cytosol)
   Genes: SSC_RS11250

4. D-Lactate Dehydrogenase (LDH_D), EC 1.1.1.28
   D-lactate + NAD+ <=> H+ + NADH + Pyruvate  (cytosol)
   Genes: SSC_RS05405 or SSC_RS13380

5. pyruvate formate lyase (PFL), EC 2.3.1.54
   CoA + Pyruvate => Acetyl-CoA + Formate  (cytosol)
   Genes: SSC_RS13530 or SSC_RS13525

6. phosphotransacetylase (PTAr), EC 2.3.1.8
   Acetyl-CoA + phosphate <=> Acetyl phosphate + CoA  (cytosol)
   Genes: SSC_RS08365

7. acetate kinase (ACKr), EC 2.7.2.1
   Acetate + ATP <=> Acetyl phosphate + ADP  (cytosol)
   Genes: SSC_RS15725

8. pyruvate oxidase (PYROX), EC 1.2.3.3
   H+ + O2 + phosphate + Pyruvate => Acetyl phosphate + CO2 + Hydrogen peroxide  (cytosol)
   Genes: SSC_RS05635

9. alcohol dehydrogenase (glycerol) (ALCD19), EC 1.1.1.1
   D-Glyceraldehyde + H+ + NADH <=> Glycerol + NAD+  (cytosol)
   Genes: SSC_RS06455

10. Dihydroxyacetone phosphotransferase (DHAPT), EC 2.7.1.121
   glycerone + Phosphoenolpyruvate => Dihydroxyacetone phosphate + Pyruvate  (cytosol)
   Genes: SSC_RS07175 or SSC_RS07175 or SSC_RS07185 or SSC_RS07180

11. Methylglyoxal Synthase (MGSA), EC 4.2.3.3
   Dihydroxyacetone phosphate => methylglyoxal + phosphate  (cytosol)
   Genes: SSC_RS14745

12. Lactoylglutathione Lyase (LGTHL), EC 4.4.1.5
   Reduced glutathione + methylglyoxal => (R)-S-lactoylglutathionate(1-)  (cytosol)
   Genes: SSC_RS08750

13. Hydroxyacylglutathione Hydrolase (GLYOX), EC 3.1.2.6
   H2O + (R)-S-lactoylglutathionate(1-) => Reduced glutathione + H+ + D-lactate  (cytosol)
   Genes: SSC_RS13020

14. D-Lactate dehydrogenase irreversible (D_LACD), EC 1.1.2.4, 1.1.2.5
   2 Ferricytochrome c + D-lactate => 2 Ferrocytochrome C + 2 H+ + Pyruvate  (cytosol)
   Genes: SSC_RS13380 or SSC_RS05405

15. D-lactate dehydrogenase (LDH_D2), EC 1.1.2.4
   D-lactate + Ubiquinone-8 => Pyruvate + Ubiquinol-8  (cytosol)
   Genes: SSC_RS13380 or SSC_RS05405

16. L-Lactate dehydrogenase, irreversible (L_LACD)
   2 Ferricytochrome c + L-lactate => 2 Ferrocytochrome C + 2 H+ + Pyruvate  (cytosol)
   Genes: SSC_RS10485 or SSC_RS12435

17. L-Lactate dehydrogenase (ubiquinone) (L_LACD2), EC 1.1.2.3
   L-lactate + Ubiquinone-8 => Pyruvate + Ubiquinol-8  (cytosol)
   Genes: SSC_RS10485 or SSC_RS12435

18. L-Lactate dehydrogenase (menaquinone) (L_LACD3), EC 1.1.2.3
   L-lactate + Menaquinone 8 => Menaquinol 8 + Pyruvate  (cytosol)
   Genes: SSC_RS12435 or SSC_RS10485

Genes: SSC_RS06455, SSC_RS04430, SSC_RS04425, SSC_RS15725, SSC_RS07175, SSC_RS07185, SSC_RS07180, SSC_RS13380, SSC_RS05405, SSC_RS13020, SSC_RS08750, SSC_RS10485, SSC_RS12435, SSC_RS14745, SSC_RS13530, SSC_RS13525, SSC_RS11250, SSC_RS08365, SSC_RS05635